fatty acid biosynthesis initiation I in an organism or community that the file does not name
Subsystem of MAGs_co_1157 (ParkinsonLab/ChickenGIT_modeling), a genome-scale metabolic model of an organism or community that the file does not name. It holds 9 reactions and 1 gene.

reaction | equation | compartment | EC | gene rule | PMID
rxn05343_c0: Octanoyl-[acyl-carrier protein]:malonyl-[acyl-carrier-protein] C-acyltransferase (decarboxylating) | H+ + Octanoyl-ACP + Malonyl-acyl-carrierprotein- => CO2 + 3-oxodecanoyl-acp + ACP | cytosol | 2.3.1.85, 2.3.1.86 | MAGs_co_1157_fna28_11618_10026 | -
rxn05349_c0: acetyl-CoA:[acyl-carrier-protein] S-acetyltransferase | Acetyl-CoA + ACP <=> CoA + Acetyl-ACP | cytosol | 2.3.1.85, 2.3.1.86 | MAGs_co_1157_fna28_11618_10026 | -
rxn05347_c0: Acyl-[acyl-carrier-protein]:malonyl-[acyl-carrier-protein] C-acyltransferase (decarboxylating) | H+ + Malonyl-acyl-carrierprotein- + Acetyl-ACP => CO2 + Acetoacetyl-ACP + ACP | cytosol | 2.3.1.85, 2.3.1.86 | MAGs_co_1157_fna28_11618_10026 | -
rxn05465_c0: Malonyl-CoA:[acyl-carrier-protein] S-malonyltransferase | Malonyl-CoA + ACP => CoA + Malonyl-acyl-carrierprotein- | cytosol | 2.3.1.85, 2.3.1.86 | MAGs_co_1157_fna28_11618_10026 | -
rxn05344_c0: Tetradecanoyl-[acyl-carrier protein]:malonyl-[acyl-carrier-protein] C-acyltransferase (decarboxylating) | H+ + Myristoyl-ACP + Malonyl-acyl-carrierprotein- => CO2 + 3-oxohexadecanoyl-acp + ACP | cytosol | 2.3.1.85, 2.3.1.86 | MAGs_co_1157_fna28_11618_10026 | -
rxn05345_c0: dodecanoyl-[acyl-carrier-protein]:malonyl-[acyl-carrier-protein] C-acyltransferase (decarboxylating) | H+ + Dodecanoyl-ACP + Malonyl-acyl-carrierprotein- => CO2 + 3-oxotetradecanoyl-acp + ACP | cytosol | 2.3.1.85, 2.3.1.86 | MAGs_co_1157_fna28_11618_10026 | -
rxn05346_c0: butyryl-[acyl-carrier protein]:malonyl-[acyl-carrier-protein] C-acyltransferase (decarboxylating) | H+ + Butyryl-ACP + Malonyl-acyl-carrierprotein- => CO2 + 3-Oxohexanoyl-[acp] + ACP | cytosol | 2.3.1.85, 2.3.1.86 | MAGs_co_1157_fna28_11618_10026 | -
rxn05348_c0: Decanoyl-[acyl-carrier protein]:malonyl-[acyl-carrier-protein] C-acyltransferase (decarboxylating) | H+ + Decanoyl-ACP + Malonyl-acyl-carrierprotein- => CO2 + 3-oxododecanoyl-acp + ACP | cytosol | 2.3.1.85, 2.3.1.86 | MAGs_co_1157_fna28_11618_10026 | -
rxn05350_c0: hexanoyl-[acyl-carrier protein]:malonyl-[acyl-carrier-protein] C-acyltransferase (decarboxylating) | H+ + Hexanoyl-ACP + Malonyl-acyl-carrierprotein- => CO2 + 3-oxooctanoyl-acp + ACP | cytosol | 2.3.1.85, 2.3.1.86 | MAGs_co_1157_fna28_11618_10026 | -